Glycerophospholipid metabolism in Leptolyngbya sp. PCC 7376
Subsystem of Path2Models BMID000000142119, a genome-scale metabolic model of Leptolyngbya sp. PCC 7376. It holds 13 reactions and 11 genes.
The model assigns no subsystems; reactions are grouped by the KEGG pathway of their KEGG reaction, so a group may be only a fragment of its pathway. Arrows are two-way because the pipeline did not curate directions.

reaction | equation | compartment | EC | gene rule | PMID
MNXR2803_i: sn-Glycero-3-phosphoethanolamine glycerophosphohydrolase | H2O + sn-glycero-3-phosphoethanolamine zwitterion <-> H(+) + ethanolamine + sn-glycerol 3-phosphate(2-) | intracellular | 3.1.4.2, 3.1.4.46 | Lepto7376_1624 | -
MNXR6027_i: acyl-CoA:sn-glycerol-3-phosphate 1-O-acyltransferase | CoA + 1-acyl-sn-glycerol 3-phosphate <-> acyl-CoA + sn-glycerol 3-phosphate(2-) | intracellular | 2.3.1.15 | Lepto7376_2908 or Lepto7376_3180 | -
MNXR7806_i: acyl-CoA:1-acyl-sn-glycerol-3-phosphate 2-O-acyltransferase | a 1,2-diacylglycerol-3-phosphate + CoA <-> 1-acyl-sn-glycerol 3-phosphate + acyl-CoA | intracellular | 2.3.1.51 | Lepto7376_2889 | -
MNXR2438_i: sn-Glycerol-3-phosphate:NAD+ 2-oxidoreductase | H(+) + NADH(2-) + glycerone phosphate <-> sn-glycerol 3-phosphate(2-) + NAD(+) | intracellular | 1.1.1.261, 1.1.1.8, 1.1.1.94 | Lepto7376_0790 or Lepto7376_3415 | -
MNXR2439_i: sn-Glycerol-3-phosphate:NADP+ 2-oxidoreductase | H(+) + NADPH + glycerone phosphate <-> NADP(+) + sn-glycerol 3-phosphate(2-) | intracellular | 1.1.1.261, 1.1.1.94 | Lepto7376_0790 or Lepto7376_3415 | -
MNXR55514_i: sn-Glycerol-3-phosphate:(acceptor) 2-oxidoreductase | H(+) + sn-glycerol 3-phosphate(2-) + FAD <-> H(+) + FADH2 + glycerone phosphate | intracellular | 1.1.5.3, 1.1.99.5 | Lepto7376_0791 | -
MNXR2802_i: sn-Glycero-3-phosphocholine glycerophosphohydrolase | H2O + L-alpha-glycerophosphocholine <-> H(+) + sn-glycerol 3-phosphate(2-) + choline | intracellular | 3.1.4.2, 3.1.4.46 | Lepto7376_1624 | -
MNXR1099_i: CDP-diacylglycerol:sn-glycerol-3-phosphate 3-phosphatidyltransferase | H(+) + CMP + 3-(3-sn-phosphatidyl)-sn-glycerol 1-phosphate <-> a CDP-diacylglycerol + sn-glycerol 3-phosphate(2-) | intracellular | 2.7.8.5 | Lepto7376_4180 | -
MNXR5890_i: CTP:phosphatidate cytidyltransferase | H(+) + diphosphate(3-) + a CDP-diacylglycerol <-> H(+) + a 1,2-diacylglycerol-3-phosphate + CTP(3-) | intracellular | 2.7.7.41 | Lepto7376_4193 | -
MNXR1417_i: ATP:1,2-diacylglycerol 3-phosphotransferase | H(+) + a 1,2-diacylglycerol-3-phosphate + ADP <-> ATP + 1,2-diacyl-sn-glycerol | intracellular | 2.7.1.107 | Lepto7376_2575 | -
MNXR22077_i: S-adenosyl-L-methionine:1,2-diacyl-sn-glycerol 3-amino-3-carboxypropyltransferase | H(+) + a diacylglycerolhomoserine + 5'-S-methyl-5'-thioadenosine <-> S-adenosyl-L-methionine + 1,2-diacyl-sn-glycerol | intracellular | - | Lepto7376_2128 | -
MNXR4097_i: 1,2-diacyl-sn-glycerol 3-phosphate phosphohydrolase | 1,2-diacyl-sn-glycerol + phosphate <-> a 1,2-diacylglycerol-3-phosphate + H2O | intracellular | 3.1.3.4, 3.1.3.81 | Lepto7376_2575 | -
MNXR61271_i: CTP:1,2-diacyl-sn-glycerol 3-phosphotransferase | H(+) + a 1,2-diacylglycerol-3-phosphate + CDP <-> 1,2-diacyl-sn-glycerol + CTP(3-) | intracellular | 2.7.1.174 | Lepto7376_2575 | -